Pathway: Metabolic pathways - Pteropus vampyrus (large flying fox) (part 5 of 14)
KEGG pathway pvp01100
Organism: Pteropus vampyrus (large flying fox) (Eukaryotes > Animals > Mammals > Chiroptera)
Projected from a reference pathway through KEGG orthologs, so not all of it need apply to this organism.

Inositol phosphate metabolism, PI=> PIP2 => Ins(1,4,5)P3 => Ins(1,3,4,5)P4 (module M00130, complete in this genome)
Step 2: 1-Phosphatidyl-1D-myo-inositol 4-phosphate <=> 1-Phosphatidyl-D-myo-inositol 4,5-bisphosphate. ATP + 1-Phosphatidyl-1D-myo-inositol 4-phosphate <=> ADP + 1-Phosphatidyl-D-myo-inositol 4,5-bisphosphate (R03469, EC 2.7.1.68). Catalysed by 1-phosphatidylinositol-4-phosphate 5-kinase: PIP5K1C (105300480), PIP5K1A (105303834), PIP5K1B (105307133); phosphatidylinositol-4-phosphate 5-kinase-like protein 1: PIP5KL1 (105294830).
Step 3: 1-Phosphatidyl-D-myo-inositol 4,5-bisphosphate <=> D-myo-Inositol 1,4,5-trisphosphate. 1-Phosphatidyl-D-myo-inositol 4,5-bisphosphate + H2O <=> D-myo-Inositol 1,4,5-trisphosphate + 1,2-Diacyl-sn-glycerol (R03435, EC 3.1.4.11). Catalysed by phosphatidylinositol phospholipase C, gamma-1: PLCG1 (105296521); phosphatidylinositol phospholipase C, delta: PLCD4 (105291058), PLCD1 (105295334), PLCD3 (105303526); phosphatidylinositol phospholipase C, beta: PLCB2 (105288781), PLCB3 (105297846), PLCB4 (105298737), PLCB1 (105299444); phosphatidylinositol phospholipase C, gamma-2: PLCG2 (105289863); phosphatidylinositol phospholipase C, epsilon: PLCE1 (105293064); phosphatidylinositol phospholipase C, zeta: PLCZ1 (105300627); phosphatidylinositol phospholipase C, eta: PLCH2 (105303613), PLCH1 (105304904).
Step 4: D-myo-Inositol 1,4,5-trisphosphate <=> 1D-myo-Inositol 1,3,4,5-tetrakisphosphate. ATP + D-myo-Inositol 1,4,5-trisphosphate <=> ADP + 1D-myo-Inositol 1,3,4,5-tetrakisphosphate (R03433, EC 2.7.1.127). Catalysed by 1D-myo-inositol-triphosphate 3-kinase: ITPKA (105288660), ITPKB (105292579), ITPKC (105300150).

Inositol phosphate metabolism, Ins(1,3,4,5)P4 => Ins(1,3,4)P3 => myo-inositol (module M00131, complete in this genome)
Step 1: 1D-myo-Inositol 1,3,4,5-tetrakisphosphate <=> 1D-myo-Inositol 1,3,4-trisphosphate. 1D-myo-Inositol 1,3,4,5-tetrakisphosphate + H2O <=> 1D-myo-Inositol 1,3,4-trisphosphate + Orthophosphate (R03430, EC 3.1.3.56). Catalysed by inositol polyphosphate 5-phosphatase INPP5A: INPP5A (105300399); inositol polyphosphate 5-phosphatase INPP5J/K: INPP5K (105291862), INPP5J (105300895).
Step 2: 1D-myo-Inositol 1,3,4-trisphosphate <=> D-myo-Inositol 3,4-bisphosphate. 1D-myo-Inositol 1,3,4-trisphosphate + H2O <=> D-myo-Inositol 3,4-bisphosphate + Orthophosphate (R03427, EC 3.1.3.57). Catalysed by inositol polyphosphate 1-phosphatase: INPP1 (105289360).
Step 3: D-myo-Inositol 3,4-bisphosphate <=> 1D-myo-Inositol 3-phosphate. D-myo-Inositol 3,4-bisphosphate + H2O <=> 1D-myo-Inositol 3-phosphate + Orthophosphate (R04372, EC 3.1.3.66). Catalysed by inositol polyphosphate-4-phosphatase: INPP4B (105301204), INPP4A (105306777).
Step 4: 1D-myo-Inositol 3-phosphate <=> myo-Inositol. 1D-myo-Inositol 3-phosphate + H2O <=> myo-Inositol + Orthophosphate (R01187, EC 3.1.3.25). Catalysed by myo-inositol-1(or 4)-monophosphatase: IMPA1 (105300355), IMPA2 (105306351).

Melatonin biosynthesis, animals, tryptophan => serotonin => melatonin (module M00037, complete in this genome)
Step 1: L-Tryptophan <=> 5-Hydroxy-L-tryptophan. Tetrahydrobiopterin + L-Tryptophan + Oxygen <=> 5-Hydroxy-L-tryptophan + Dihydrobiopterin + H2O (R01814, EC 1.14.16.4). Catalysed by tryptophan 5-monooxygenase: TPH2 (105301629), TPH1 (105304216).
Step 2: 5-Hydroxy-L-tryptophan <=> Serotonin. 5-Hydroxy-L-tryptophan <=> Serotonin + CO2 (R02701, EC 4.1.1.28). Catalysed by aromatic-L-amino-acid/L-tryptophan decarboxylase: DDC.
Step 3: Serotonin <=> N-Acetylserotonin. Acetyl-CoA + Serotonin <=> CoA + N-Acetylserotonin (R02911, EC 2.3.1.87). Catalysed by arylalkylamine N-acetyltransferase: AANAT (105293433).
Step 4: N-Acetylserotonin <=> Melatonin. S-Adenosyl-L-methionine + N-Acetylserotonin <=> S-Adenosyl-L-homocysteine + Melatonin (R03130, EC 2.1.1.4). Catalysed by acetylserotonin O-methyltransferase: ASMT (105309071).

Glycine cleavage system (module M00621, complete in this genome)
Step 1: Glycine + Lipoylprotein <=> [Protein]-S8-aminomethyldihydrolipoyllysine + CO2 (R03425, EC 1.4.4.2). Catalysed by glycine cleavage system P protein (glycine dehydrogenase): GLDC (105297214).
Step 2: [Protein]-S8-aminomethyldihydrolipoyllysine + Tetrahydrofolate <=> Dihydrolipoylprotein + 5,10-Methylenetetrahydrofolate + Ammonia (R04125, EC 2.1.2.10). Catalysed by glycine cleavage system T protein (aminomethyltransferase): AMT (105302387).
Step 3: Dihydrolipoylprotein <=> Lipoylprotein. Dihydrolipoylprotein + NAD+ <=> Lipoylprotein + NADH + H+ (R03815, EC 1.8.1.4). Catalysed by dihydrolipoyl dehydrogenase: DLD.
Step 4: From the substrate of step 2: Glycine + Tetrahydrofolate <=> Ammonia + 5,10-Methylenetetrahydrofolate. Glycine + Tetrahydrofolate + NAD+ <=> 5,10-Methylenetetrahydrofolate + Ammonia + CO2 + NADH + H+ (R01221, EC 1.4.1.27). Catalysed by glycine cleavage system P protein (glycine dehydrogenase): GLDC; dihydrolipoyl dehydrogenase: DLD; glycine cleavage system T protein (aminomethyltransferase): AMT; glycine cleavage system H protein: GCSH (105289836).

Galactose degradation, Leloir pathway, galactose => alpha-D-glucose-1P (module M00632, complete in this genome)
Step 1: D-Galactose <=> alpha-D-Galactose (R10619, EC 5.1.3.3). Catalysed by aldose 1-epimerase: GALM (105292956).
Step 2: alpha-D-Galactose <=> alpha-D-Galactose 1-phosphate. ATP + alpha-D-Galactose <=> ADP + alpha-D-Galactose 1-phosphate (R01092, EC 2.7.1.6). Catalysed by galactokinase: GALK1 (105293426), 105311112.
Step 3: alpha-D-Galactose 1-phosphate + UDP-glucose <=> UDP-alpha-D-galactose + D-Glucose 1-phosphate. UDP-glucose + alpha-D-Galactose 1-phosphate <=> D-Glucose 1-phosphate + UDP-alpha-D-galactose (R00955, EC 2.7.7.12). Catalysed by UDPglucose--hexose-1-phosphate uridylyltransferase: GALT (111728729).
Step 4: UDP-alpha-D-galactose <=> UDP-glucose. UDP-glucose <=> UDP-alpha-D-galactose (R00291, EC 5.1.3.2). Catalysed by UDP-glucose 4-epimerase: GALE (105290455).

Sulfoglycolipids biosynthesis, ceramide/1-alkyl-2-acylglycerol => sulfatide/seminolipid (module M00067, complete in this genome)
Step 1: N-Acylsphingosine <=> Galactosylceramide. UDP-alpha-D-galactose + N-Acylsphingosine <=> UDP + Galactosylceramide (R01500, EC 2.4.1.47). Catalysed by ceramide galactosyltransferase: 105309073.
Step 2: Galactosylceramide <=> Sulfatide. 3'-Phosphoadenylyl sulfate + Galactosylceramide <=> Adenosine 3',5'-bisphosphate + Sulfatide (R04017, EC 2.8.2.11). Catalysed by galactosylceramide sulfotransferase: GAL3ST1 (105300905).
Step 3: New starting compound: 1-Alkyl-2-acylglycerol <=> Galactosyl-1-alkyl-2-acylglycerol. 1-Alkyl-2-acylglycerol + UDP-alpha-D-galactose <=> Galactosyl-1-alkyl-2-acylglycerol + UDP (R10804, EC 2.4.1.47). Catalysed by ceramide galactosyltransferase: 105309073.
Step 4: Galactosyl-1-alkyl-2-acylglycerol <=> Seminolipid. 3'-Phosphoadenylyl sulfate + Galactosyl-1-alkyl-2-acylglycerol <=> Adenosine 3',5'-bisphosphate + Seminolipid (R10805, EC 2.8.2.11). Catalysed by galactosylceramide sulfotransferase: GAL3ST1.

Dermatan sulfate degradation (module M00076, complete in this genome)
Step 1: Dermatan sulfate <=> (GalNAc)2 (GlcA)1 (LIdoA)1 (S)3. Reaction R07820. No gene is listed for this step.
Step 2: (GalNAc)2 (GlcA)1 (LIdoA)1 (S)3 <=> (GalNAc)2 (GlcA)1 (LIdoA)1 (S)2. G13041 + H2O <=> G13042 + Sulfate (R07821, EC 3.1.6.13). Catalysed by iduronate 2-sulfatase: IDS.
Step 3: (GalNAc)2 (GlcA)1 (LIdoA)1 (S)2 <=> (GalNAc)2 (GlcA)1 (S)2. G13042 + H2O <=> G12336 + L-Iduronic acid (R07822, EC 3.2.1.76). Catalysed by L-iduronidase: IDUA.
Step 4: (GalNAc)2 (GlcA)1 (S)2 <=> (GalNAc)2 (GlcA)1 (S)1. G12336 + H2O <=> G13043 + Sulfate (R07823, EC 3.1.6.12). Catalysed by arylsulfatase B: ARSB (105303556).
Step 5: (GalNAc)2 (GlcA)1 (S)1 <=> DWA-2. G13043 + H2O <=> DWA-2 + N-Acetylgalactosamine (R07824, EC 3.2.1.35). Catalysed by hyaluronoglucosaminidase: HYAL4 (105290167), SPAM1 (105290226), HYAL2 (105295147), HYAL1 (105295148), HYAL3 (105295149).

Fatty acid biosynthesis, initiation (module M00082, complete in this genome)
Step 1: Acetyl-CoA <=> Malonyl-CoA. ATP + Acetyl-CoA + HCO3- <=> ADP + Orthophosphate + Malonyl-CoA (R00742, EC 6.4.1.2). Catalysed by acetyl-CoA carboxylase / biotin carboxylase 2: ACACB (105303961); acetyl-CoA carboxylase / biotin carboxylase 1: ACACA (105304993).
Step 2: Malonyl-CoA <=> Malonyl-[acyl-carrier protein]. Malonyl-CoA + Acyl-carrier protein <=> CoA + Malonyl-[acyl-carrier protein] (R01626, EC 2.3.1.85). Catalysed by fatty acid synthase, animal type: FASN.
Step 3: From the substrate of step 1: Acetyl-CoA <=> Acetyl-[acyl-carrier protein]. Acetyl-CoA + Acyl-carrier protein <=> CoA + Acetyl-[acyl-carrier protein] (R01624, EC 2.3.1.85). Catalysed by fatty acid synthase, animal type: FASN.
Step 4: Acetyl-[acyl-carrier protein] + Malonyl-[acyl-carrier protein] <=> Acetoacetyl-[acp]. Reaction R04355 (FASN, OXSM), as in step 1 of module M00083.

Triacylglycerol biosynthesis (module M00089, complete in this genome)
Step 1: sn-Glycerol 3-phosphate <=> 1-Acyl-sn-glycerol 3-phosphate. sn-Glycerol 3-phosphate + Acyl-CoA <=> 1-Acyl-sn-glycerol 3-phosphate + CoA (R00851, EC 2.3.1.15). Catalysed by glycerol-3-phosphate O-acyltransferase 1/2: GPAM (105291485), GPAT2 (105306819); glycerol-3-phosphate O-acyltransferase 3/4: GPAT3 (105289591), GPAT4 (105300486).
Step 2: 1-Acyl-sn-glycerol 3-phosphate <=> Phosphatidate. Phosphatidate + CoA <=> 1-Acyl-sn-glycerol 3-phosphate + Acyl-CoA (R02241, EC 2.3.1.51). Catalysed by lysophosphatidate acyltransferase: AGPAT2 (105298624), AGPAT1 (105305282); lysocardiolipin and lysophospholipid acyltransferase: 105299139; lysophospholipid acyltransferase 1/2: MBOAT1 (105293926), 105295454; lysophosphatidic acid acyltransferase / lysophosphatidylinositol acyltransferase: AGPAT3 (105303040), AGPAT4 (105305680); lysophosphatidiate acyltransferase: AGPAT5 (105305273).
Step 3: Phosphatidate <=> 1,2-Diacyl-sn-glycerol. Phosphatidate + H2O <=> 1,2-Diacyl-sn-glycerol + Orthophosphate (R02239, EC 3.1.3.4). Catalysed by phospholipid phosphatase: PLPP3 (105298946), PLPP2 (105302255), PLPP1 (105305810); phosphatidate phosphatase LPIN: LPIN2 (105292299), LPIN1 (105295464), LPIN3 (105296504).
Step 4: 1,2-Diacyl-sn-glycerol <=> Triacylglycerol. Triacylglycerol + CoA <=> 1,2-Diacyl-sn-glycerol + Acyl-CoA (R02251, EC 2.3.1.20). Catalysed by diacylglycerol O-acyltransferase 1: DGAT1 (105301966); diacylglycerol O-acyltransferase 2: DGAT2 (105297629); 2-acylglycerol O-acyltransferase 3: MOGAT3 (105299783).

UDP-GlcNAc biosynthesis, eukaryotes, Fru-6P => UDP-GlcNAc (module M00892, complete in this genome)
Step 1: D-Fructose 6-phosphate <=> D-Glucosamine 6-phosphate. L-Glutamine + D-Fructose 6-phosphate <=> L-Glutamate + D-Glucosamine 6-phosphate (R00768, EC 2.6.1.16). Catalysed by glutamine---fructose-6-phosphate transaminase (isomerizing): GFPT1 (105295797), GFPT2 (105299979).
Step 2: D-Glucosamine 6-phosphate <=> N-Acetyl-D-glucosamine 6-phosphate. Acetyl-CoA + D-Glucosamine 6-phosphate <=> CoA + N-Acetyl-D-glucosamine 6-phosphate (R02058, EC 2.3.1.4). Catalysed by glucosamine-phosphate N-acetyltransferase: GNPNAT1 (105309261).
Step 3: N-Acetyl-D-glucosamine 6-phosphate <=> N-Acetyl-alpha-D-glucosamine 1-phosphate (R08193, EC 5.4.2.3). Catalysed by phosphoacetylglucosamine mutase: PGM3 (105295285).
Step 4: N-Acetyl-alpha-D-glucosamine 1-phosphate <=> UDP-N-acetyl-alpha-D-glucosamine. UTP + N-Acetyl-alpha-D-glucosamine 1-phosphate <=> Diphosphate + UDP-N-acetyl-alpha-D-glucosamine (R00416, EC 2.7.7.23). Catalysed by UDP-N-acetylglucosamine/UDP-N-acetylgalactosamine diphosphorylase: UAP1L1 (105298566), UAP1 (105303412).

Proline metabolism (module M00972, complete in this genome)
Step 1: L-Ornithine <=> L-Glutamate 5-semialdehyde. L-Ornithine + 2-Oxoglutarate <=> L-Glutamate 5-semialdehyde + L-Glutamate (R00667, EC 2.6.1.13). Catalysed by ornithine--oxo-acid transaminase: OAT (105295682).
Step 2: L-Glutamate 5-semialdehyde <=> (S)-1-Pyrroline-5-carboxylate. L-Glutamate 5-semialdehyde <=> (S)-1-Pyrroline-5-carboxylate + H2O (R03314). Non-enzymatic.
Step 3: (S)-1-Pyrroline-5-carboxylate <=> L-Proline. L-Proline + NAD+ <=> (S)-1-Pyrroline-5-carboxylate + NADH + H+ (R01248, EC 1.5.1.2). Catalysed by pyrroline-5-carboxylate reductase: PYCR1 (105301140), PYCR3 (105301987), 105310448. Alternatively: L-Proline + NADP+ <=> (S)-1-Pyrroline-5-carboxylate + NADPH + H+ (R01251, EC 1.5.1.2). Catalysed by pyrroline-5-carboxylate reductase: PYCR1, PYCR3, 105310448.
Step 4: L-Proline <=> (S)-1-Pyrroline-5-carboxylate. L-Proline + Quinone <=> (S)-1-Pyrroline-5-carboxylate + Hydroquinone (R01253, EC 1.5.5.2). Catalysed by proline dehydrogenase: 105296834.

GPI-anchor remodeling (module M00983, complete in this genome)
Step 1: C22970 <=> C22971. C22970 + H2O <=> C22971 + Hexadecanoic acid (R13398, EC 3.-.-.-). Catalysed by GPI inositol-deacylase: PGAP1 (105298179).
Step 2: C22971 <=> C22963. C22971 + H2O <=> C22963 + Ethanolamine phosphate (R13399, EC 3.1.-.-). Catalysed by ethanolamine phosphate phosphodiesterase: MPPE1 (105306350).
Step 3: C22963 <=> C22964. C22963 + H2O <=> C22964 + Unsaturated fatty acid (R13394, EC 3.1.1.-). Catalysed by post-GPI attachment to proteins factor 3: PGAP3 (105307497).
Step 4: C22964 <=> C22965. C22964 + Stearoyl-CoA <=> C22965 + CoA (R13396, EC 2.3.1.-). Catalysed by post-GPI attachment to proteins factor 2: PGAP2 (105303669).

Serine biosynthesis, glycerate-3P => serine (module M00020, complete in this genome)
Step 1: 3-Phospho-D-glycerate <=> 3-Phosphonooxypyruvate. 3-Phospho-D-glycerate + NAD+ <=> 3-Phosphonooxypyruvate + NADH + H+ (R01513, EC 1.1.1.95). Catalysed by D-3-phosphoglycerate dehydrogenase / 2-oxoglutarate reductase: PHGDH (105296345).
Step 2: 3-Phosphonooxypyruvate <=> O-Phospho-L-serine. O-Phospho-L-serine + 2-Oxoglutarate <=> 3-Phosphonooxypyruvate + L-Glutamate (R04173, EC 2.6.1.52). Catalysed by phosphoserine aminotransferase: 105302456.
Step 3: O-Phospho-L-serine <=> L-Serine. O-Phospho-L-serine + H2O <=> L-Serine + Orthophosphate (R00582, EC 3.1.3.3). Catalysed by phosphoserine phosphatase: PSPH (105296737).

GABA (gamma-Aminobutyrate) shunt (module M00027, complete in this genome)
Step 1: L-Glutamate <=> 4-Aminobutanoate. L-Glutamate <=> 4-Aminobutanoate + CO2 (R00261, EC 4.1.1.15). Catalysed by glutamate decarboxylase: GAD1 (105292019), GAD2 (105299342).
Step 2: 4-Aminobutanoate <=> Succinate semialdehyde. 4-Aminobutanoate + 2-Oxoglutarate <=> Succinate semialdehyde + L-Glutamate (R01648, EC 2.6.1.19). Catalysed by 4-aminobutyrate aminotransferase / (S)-3-amino-2-methylpropionate transaminase: ABAT (105290956).
Step 3: Succinate semialdehyde <=> Succinate. Succinate semialdehyde + NAD+ + H2O <=> Succinate + NADH + H+ (R00713, EC 1.2.1.24). Catalysed by succinate-semialdehyde dehydrogenase: ALDH5A1 (105306898).

C10-C20 isoprenoid biosynthesis, non-plant eukaryotes (module M00367, complete in this genome)
Step 1: Dimethylallyl diphosphate + Isopentenyl diphosphate <=> Geranyl diphosphate. Dimethylallyl diphosphate + Isopentenyl diphosphate <=> Diphosphate + Geranyl diphosphate (R01658, EC 2.5.1.1). Catalysed by farnesyl diphosphate synthase: FDPS (105296361); geranylgeranyl diphosphate synthase, type III: GGPS1 (105302717), 105310631.
Step 2: Geranyl diphosphate + Isopentenyl diphosphate <=> trans,trans-Farnesyl diphosphate. Geranyl diphosphate + Isopentenyl diphosphate <=> Diphosphate + trans,trans-Farnesyl diphosphate (R02003, EC 2.5.1.10). Catalysed by farnesyl diphosphate synthase: FDPS; geranylgeranyl diphosphate synthase, type III: GGPS1, 105310631.
Step 3: trans,trans-Farnesyl diphosphate + Isopentenyl diphosphate <=> Geranylgeranyl diphosphate. trans,trans-Farnesyl diphosphate + Isopentenyl diphosphate <=> Diphosphate + Geranylgeranyl diphosphate (R02061, EC 2.5.1.29). Catalysed by geranylgeranyl diphosphate synthase, type III: GGPS1, 105310631.

Glycosaminoglycan biosynthesis, chondroitin sulfate backbone (module M00058, complete in this genome)
Step 1: (Gal)2 (GlcA)1 (Xyl)1 (Ser)1 <=> (Gal)2 (GalNAc)1 (GlcA)1 (Xyl)1 (Ser)1. UDP-N-acetyl-D-galactosamine + G00157 <=> UDP + G00158 (R05929, EC 2.4.1.174). Catalysed by chondroitin sulfate N-acetylgalactosaminyltransferase 1/2: CSGALNACT1 (105300712), CSGALNACT2 (105309192).
Step 2: (Gal)2 (GalNAc)1 (GlcA)1 (Xyl)1 (Ser)1 <=> (Gal)2 (GalNAc)1 (GlcA)2 (Xyl)1 (Ser)1. UDP-D-glucuronate + G00158 <=> UDP + G00159 (R05931, EC 2.4.1.226). Catalysed by chondroitin polymerizing factor: CHPF (105291029); chondroitin polymerizing factor 2: CHPF2 (105303761); chondroitin sulfate synthase: CHSY3 (105293640), CHSY1 (105307888).
Step 3: (Gal)2 (GalNAc)1 (GlcA)2 (Xyl)1 (Ser)1 <=> (Gal)2 (GalNAc)2 (GlcA)2 (Xyl)1 (Ser)1. UDP-N-acetyl-D-galactosamine + G00159 <=> UDP + G00160 (R05932, EC 2.4.1.175). Catalysed by chondroitin polymerizing factor: CHPF; chondroitin sulfate synthase: CHSY3, CHSY1.

Glycosaminoglycan biosynthesis, heparan sulfate backbone (module M00059, complete in this genome)
Step 1: (Gal)2 (GlcA)1 (Xyl)1 (Ser)1 <=> (Gal)2 (GlcA)1 (GlcNAc)1 (Xyl)1 (Ser)1. UDP-N-acetyl-D-glucosamine + G00157 <=> UDP + G00162 (R05930, EC 2.4.1.223). Catalysed by alpha-1,4-N-acetylglucosaminyltransferase EXTL2: EXTL2 (105297546); alpha-1,4-N-acetylglucosaminyltransferase EXTL3: EXTL3 (105291510).
Step 2: (Gal)2 (GlcA)1 (GlcNAc)1 (Xyl)1 (Ser)1 <=> (Gal)2 (GlcA)2 (GlcNAc)1 (Xyl)1 (Ser)1. UDP-D-glucuronate + G00162 <=> UDP + G00163 (R05935, EC 2.4.1.225). Catalysed by glucuronyl/N-acetylglucosaminyl transferase EXT1: EXT1 (105292239); glucuronyl/N-acetylglucosaminyl transferase EXT2: EXT2 (105290068).
Step 3: (Gal)2 (GlcA)2 (GlcNAc)1 (Xyl)1 (Ser)1 <=> (Gal)2 (GlcA)2 (GlcNAc)2 (Xyl)1 (Ser)1. UDP-N-acetyl-D-glucosamine + G00163 <=> UDP + G00164 (R05936, EC 2.4.1.224). Catalysed by alpha-1,4-N-acetylglucosaminyltransferase EXTL1: EXTL1 (105290678); alpha-1,4-N-acetylglucosaminyltransferase EXTL3: EXTL3.

Creatine pathway (module M00047, complete in this genome)
Step 1: L-Arginine <=> Guanidinoacetate. L-Arginine + Glycine <=> L-Ornithine + Guanidinoacetate (R00565, EC 2.1.4.1). Catalysed by glycine amidinotransferase: GATM (105288804).
Step 2: Guanidinoacetate <=> Creatine. S-Adenosyl-L-methionine + Guanidinoacetate <=> S-Adenosyl-L-homocysteine + Creatine (R01883, EC 2.1.1.2). Catalysed by guanidinoacetate N-methyltransferase: GAMT (105302239).
Step 3: Creatine <=> Phosphocreatine. ATP + Creatine <=> ADP + Phosphocreatine (R01881, EC 2.7.3.2). Catalysed by creatine kinase: CKMT1A (105288694), CKB (105304436), CKMT2 (105304664); creatine kinase M-type: CKM (105297412).
Step 4: Phosphocreatine <=> Creatinine. Phosphocreatine <=> Creatinine + Orthophosphate (R07420). Non-enzymatic.

Conjugated bile acid biosynthesis, cholate => taurocholate/glycocholate (module M00106, complete in this genome)
Step 1: Cholic acid <=> Choloyl-CoA. ATP + Cholic acid + CoA <=> AMP + Diphosphate + Choloyl-CoA (R02794, EC 6.2.1.7). Catalysed by solute carrier family 27 (fatty acid transporter), member 5: SLC27A5 (105308648).
Step 2: Choloyl-CoA <=> Taurocholate. Choloyl-CoA + Taurine <=> CoA + Taurocholate (R03720, EC 2.3.1.65). Catalysed by bile acid-CoA:amino acid N-acyltransferase: BAAT (105296259), 105296291.
Step 3: From the product of step 1: Choloyl-CoA <=> Glycocholate. Choloyl-CoA + Glycine <=> CoA + Glycocholate (R03718, EC 2.3.1.65). Catalysed by bile acid-CoA:amino acid N-acyltransferase: BAAT, 105296291.

Proline biosynthesis, glutamate => proline (module M00015, complete in this genome)
Step 1: L-Glutamate <=> L-Glutamyl 5-phosphate. ATP + L-Glutamate <=> ADP + L-Glutamyl 5-phosphate (R00239, EC 2.7.2.11). Catalysed by delta-1-pyrroline-5-carboxylate synthetase: ALDH18A1 (105301359).
Step 2: L-Glutamyl 5-phosphate <=> L-Glutamate 5-semialdehyde. L-Glutamate 5-semialdehyde + Orthophosphate + NADP+ <=> L-Glutamyl 5-phosphate + NADPH + H+ (R03313, EC 1.2.1.41). Catalysed by delta-1-pyrroline-5-carboxylate synthetase: ALDH18A1.
Step 3: L-Glutamate 5-semialdehyde <=> (S)-1-Pyrroline-5-carboxylate. L-Glutamate 5-semialdehyde <=> (S)-1-Pyrroline-5-carboxylate + H2O (R03314). Non-enzymatic.
Step 4: (S)-1-Pyrroline-5-carboxylate <=> L-Proline. Reaction R01251 (PYCR1, PYCR3, 105310448), as in step 3 of module M00972.

Acylglycerol degradation (module M00098, complete in this genome)
Step 1: Triacylglycerol <=> 1,2-Diacyl-sn-glycerol. Triacylglycerol + H2O <=> 1,2-Diacyl-sn-glycerol + Fatty acid (R02250, EC 3.1.1.3). Catalysed by bile salt-stimulated lipase: CEL (105298650); patatin-like phospholipase domain-containing protein 3: 105307461; pancreatic triacylglycerol lipase: 105291496; pancreatic lipase-related protein 2: 105291466; pancreatic lipase-related protein 3: PNLIPRP3 (105291467); patatin-like phospholipase domain-containing protein 2: PNPLA2 (105305945); hepatic triacylglycerol lipase: LIPC (105294281); endothelial lipase: LIPG (105292519).
Step 2: 1,2-Diacyl-sn-glycerol <=> 1-Acylglycerol. 1,2-Diacyl-sn-glycerol + H2O <=> 1-Acylglycerol + Fatty acid (R02687, EC 3.1.1.3). Catalysed by bile salt-stimulated lipase: CEL; patatin-like phospholipase domain-containing protein 3: 105307461; pancreatic triacylglycerol lipase: 105291496; pancreatic lipase-related protein 2: 105291466; pancreatic lipase-related protein 3: PNLIPRP3; patatin-like phospholipase domain-containing protein 2: PNPLA2; hepatic triacylglycerol lipase: LIPC; endothelial lipase: LIPG.
Step 3: 1-Acylglycerol <=> Glycerol. 1-Acylglycerol + H2O <=> Glycerol + Fatty acid (R01351, EC 3.1.1.23). Catalysed by acylglycerol lipase: MGLL (105302819); abhydrolase domain-containing protein 16A: ABHD16A (105305312).

Propanoyl-CoA metabolism, propanoyl-CoA => succinyl-CoA (module M00741, complete in this genome)
Step 1: Propanoyl-CoA <=> (S)-Methylmalonyl-CoA. ATP + Propanoyl-CoA + HCO3- <=> ADP + Orthophosphate + (S)-Methylmalonyl-CoA (R01859, EC 6.4.1.3). Catalysed by propionyl-CoA carboxylase alpha subunit: PCCA (105294140); propionyl-CoA carboxylase beta subunit: PCCB (105300824).
Step 2: (S)-Methylmalonyl-CoA <=> (R)-Methylmalonyl-CoA. (R)-Methylmalonyl-CoA <=> (S)-Methylmalonyl-CoA (R02765, EC 5.1.99.1). Catalysed by methylmalonyl-CoA/ethylmalonyl-CoA epimerase: MCEE (105304831).
Step 3: (R)-Methylmalonyl-CoA <=> Succinyl-CoA (R00833, EC 5.4.99.2). Catalysed by methylmalonyl-CoA mutase: MMUT (105288579).

UDP-Glc biosynthesis, Glc => UDP-Glc (module M00549, complete in this genome)
Step 1: alpha-D-Glucose <=> alpha-D-Glucose 6-phosphate. Reaction R01786 (HK2, HK3, HKDC1, 105300133, GCK), as in step 1 of module M00001.
Step 2: alpha-D-Glucose 6-phosphate <=> D-Glucose 1-phosphate. D-Glucose 1-phosphate <=> alpha-D-Glucose 6-phosphate (R00959, EC 5.4.2.2). Catalysed by phosphoglucomutase: PGM1 (105298357); phosphoglucomutase / phosphopentomutase: PGM2 (105295806).
Step 3: D-Glucose 1-phosphate <=> UDP-glucose. UTP + D-Glucose 1-phosphate <=> Diphosphate + UDP-glucose (R00289, EC 2.7.7.9). Catalysed by UTP--glucose-1-phosphate uridylyltransferase: UGP2 (105306696).

Betaine biosynthesis, choline => betaine (module M00555, complete in this genome)
Step 1: Choline <=> Betaine aldehyde. Choline + Acceptor <=> Betaine aldehyde + Reduced acceptor (R01025, EC 1.1.99.1). Catalysed by choline dehydrogenase: CHDH (105304343).
Step 2: Betaine aldehyde <=> Betaine. Betaine aldehyde + NAD+ + H2O <=> Betaine + NADH + 2 H+ (R02565, EC 1.2.1.8). Catalysed by aldehyde dehydrogenase family 7 member A1: ALDH7A1. Alternatively: Betaine aldehyde + NADP+ + H2O <=> Betaine + NADPH + 2 H+ (R02566, EC 1.2.1.8). Catalysed by aldehyde dehydrogenase family 7 member A1: ALDH7A1.

Glycosphingolipid biosynthesis, ganglio series, LacCer => GT3 (module M00069, complete in this genome)
Step 1: Lactosylceramide <=> GM3. CMP-N-acetylneuraminate + Lactosylceramide <=> CMP + GM3 (R05937, EC 2.4.3.9). Catalysed by lactosylceramide alpha-2,3-sialyltransferase (sialyltransferase 9): ST3GAL5 (105298536).
Step 2: GM3 <=> GD3. CMP-N-acetylneuraminate + GM3 <=> CMP + GD3 (R05940, EC 2.4.3.8). Catalysed by alpha-N-acetylneuraminate alpha-2,8-sialyltransferase (sialyltransferase 8A): ST8SIA1 (105306530).
Step 3: GD3 <=> GT3. CMP-N-acetylneuraminate + GD3 <=> CMP + GT3 (R05947, EC 2.4.3.8). Catalysed by alpha-N-acetyl-neuraminate alpha-2,8-sialyltransferase (sialyltransferase 8E): ST8SIA5 (105292727); alpha-N-acetylneuraminate alpha-2,8-sialyltransferase (sialyltransferase 8A): ST8SIA1.

Phosphatidylcholine (PC) biosynthesis, choline => PC (module M00090, complete in this genome)
Step 1: Choline <=> Choline phosphate. ATP + Choline <=> ADP + Choline phosphate (R01021, EC 2.7.1.32). Catalysed by choline/ethanolamine kinase: CHKA (105306577), CHKB (105308269).
Step 2: Choline phosphate <=> CDP-choline. CTP + Choline phosphate <=> Diphosphate + CDP-choline (R01890, EC 2.7.7.15). Catalysed by choline-phosphate cytidylyltransferase: PCYT1B (105307094), PCYT1A (105309731).
Step 3: CDP-choline <=> Phosphatidylcholine. CDP-choline + 1,2-Diacyl-sn-glycerol <=> CMP + Phosphatidylcholine (R01321, EC 2.7.8.2). Catalysed by diacylglycerol cholinephosphotransferase: CHPT1 (105310595); choline/ethanolamine phosphotransferase: CEPT1 (105296927).

Phosphatidylcholine (PC) biosynthesis, PE => PC (module M00091, complete in this genome)
Step 1: Phosphatidylethanolamine <=> Phosphatidyl-N-methylethanolamine. S-Adenosyl-L-methionine + Phosphatidylethanolamine <=> S-Adenosyl-L-homocysteine + Phosphatidyl-N-methylethanolamine (R02056, EC 2.1.1.17). Catalysed by phosphatidylethanolamine/phosphatidyl-N-methylethanolamine N-methyltransferase: 105291335.
Step 2: Phosphatidyl-N-methylethanolamine <=> Phosphatidyl-N-dimethylethanolamine. S-Adenosyl-L-methionine + Phosphatidyl-N-methylethanolamine <=> S-Adenosyl-L-homocysteine + Phosphatidyl-N-dimethylethanolamine (R03424, EC 2.1.1.71). Catalysed by phosphatidylethanolamine/phosphatidyl-N-methylethanolamine N-methyltransferase: 105291335.
Step 3: Phosphatidyl-N-dimethylethanolamine <=> Phosphatidylcholine. S-Adenosyl-L-methionine + Phosphatidyl-N-dimethylethanolamine <=> S-Adenosyl-L-homocysteine + Phosphatidylcholine (R01320, EC 2.1.1.71). Catalysed by phosphatidylethanolamine/phosphatidyl-N-methylethanolamine N-methyltransferase: 105291335.

Phosphatidylethanolamine (PE) biosynthesis, ethanolamine => PE (module M00092, complete in this genome)
Step 1: Ethanolamine <=> Ethanolamine phosphate. ATP + Ethanolamine <=> ADP + Ethanolamine phosphate (R01468, EC 2.7.1.82). Catalysed by ethanolamine kinase: ETNK2 (105300685), ETNK1 (105306528); choline/ethanolamine kinase: CHKA, CHKB.
Step 2: Ethanolamine phosphate <=> CDP-ethanolamine. CTP + Ethanolamine phosphate <=> Diphosphate + CDP-ethanolamine (R02038, EC 2.7.7.14). Catalysed by ethanolamine-phosphate cytidylyltransferase: PCYT2 (105301168).
Step 3: CDP-ethanolamine <=> Phosphatidylethanolamine. CDP-ethanolamine + 1,2-Diacyl-sn-glycerol <=> CMP + Phosphatidylethanolamine (R02057, EC 2.7.8.1). Catalysed by ethanolaminephosphotransferase: SELENOI (105289754); choline/ethanolamine phosphotransferase: CEPT1.

Glycogen biosynthesis, glucose-1P => glycogen/starch (module M00854, complete in this genome)
Step 1: D-Glucose 1-phosphate <=> UDP-glucose. Reaction R00289 (UGP2), as in step 3 of module M00549.
Step 2: UDP-glucose <=> Amylose. UDP-glucose + Amylose <=> UDP + Amylose (R00292, EC 2.4.1.11). Catalysed by glycogen synthase: GYS1 (105301759), GYS2 (105306545); glycogenin: GYG1 (105294988), GYG2 (105307838).
Step 3: From the substrate of step 1: D-Glucose 1-phosphate <=> ADP-glucose. Reaction R00948. No gene is listed for this step.
Step 4: ADP-glucose <=> Amylose. Reaction R02421. No gene is listed for this step.
Step 5: Amylose <=> Starch (R02110, EC 2.4.1.18). Catalysed by 1,4-alpha-glucan branching enzyme: GBE1 (105289672).

Lipoic acid biosynthesis, animals and bacteria, octanoyl-ACP => dihydrolipoyl-H => dihydrolipoyl-E2 (module M00883, complete in this genome)
Step 1: Octanoyl-[acp] <=> [Glycine cleavage system H]-N6-octanoyl-L-lysine. Octanoyl-[acp] + Glycine cleavage system H <=> [Glycine cleavage system H]-N6-octanoyl-L-lysine + Acyl-carrier protein (R12428, EC 2.3.1.181). Catalysed by lipoyl(octanoyl) transferase 2: LIPT2 (105303631).
Step 2: [Glycine cleavage system H]-N6-octanoyl-L-lysine <=> Dihydrolipoylprotein. [Glycine cleavage system H]-N6-octanoyl-L-lysine + [Fe-S] cluster scaffold protein carrying a [4Fe-4S]2+ cluster + 2 S-Adenosyl-L-methionine + 2 Reduced [2Fe-2S] ferredoxin + 8 H+ <=> Dihydrolipoylprotein + [Fe-S] cluster scaffold protein + 2 Hydrogen sulfide + 4 Fe2+ + 2 L-Methionine + 2 5'-Deoxyadenosine + 2 Oxidized [2Fe-2S] ferredoxin (R12424, EC 2.8.1.8). Catalysed by lipoyl synthase: LIAS (105293864).
Step 3: Dihydrolipoylprotein <=> Enzyme N6-(dihydrolipoyl)lysine. Dihydrolipoylprotein + Lipoyl-carrier protein E2 <=> Glycine cleavage system H + Enzyme N6-(dihydrolipoyl)lysine (R12432, EC 2.3.1.204). Catalysed by lipoyltransferase 1: LIPT1 (105308037).

Betaine metabolism, animals, betaine => glycine (module M00974, complete in this genome)
Step 1: Betaine <=> N,N-Dimethylglycine. Betaine + L-Homocysteine <=> N,N-Dimethylglycine + L-Methionine (R02821, EC 2.1.1.5). Catalysed by betaine-homocysteine S-methyltransferase: BHMT (105304644).
Step 2: N,N-Dimethylglycine <=> Sarcosine. N,N-Dimethylglycine + Tetrahydrofolate + Electron-transferring flavoprotein <=> Sarcosine + 5,10-Methylenetetrahydrofolate + Reduced electron-transferring flavoprotein (R01565, EC 1.5.8.4). Catalysed by dimethylglycine dehydrogenase: DMGDH (105303565).
Step 3: Sarcosine <=> Glycine. Sarcosine + Tetrahydrofolate + Electron-transferring flavoprotein <=> Glycine + 5,10-Methylenetetrahydrofolate + Reduced electron-transferring flavoprotein (R00611, EC 1.5.8.3). Catalysed by sarcosine dehydrogenase: SARDH (105308211).

GDP-Man biosynthesis, Man => GDP-Man (module M01015, complete in this genome)
Step 1: D-Mannose <=> D-Mannose 6-phosphate. ATP + D-Mannose <=> ADP + D-Mannose 6-phosphate (R01326, EC 2.7.1.1). Catalysed by hexokinase: HK2, HK3, HKDC1, 105300133.
Step 2: D-Mannose 6-phosphate <=> D-Mannose 1-phosphate (R01818, EC 5.4.2.8). Catalysed by phosphomannomutase: PMM2 (105290918), PMM1 (105298040).
Step 3: D-Mannose 1-phosphate <=> GDP-mannose. GTP + D-Mannose 1-phosphate <=> Diphosphate + GDP-mannose (R00885, EC 2.7.7.13). Catalysed by mannose-1-phosphate guanylyltransferase: GMPPA (105291104), GMPPB (105302393), 105310965, 105311242.

GABA biosynthesis, eukaryotes, putrescine => GABA (module M00135, complete in this genome)
Step 1: Putrescine <=> N-Acetylputrescine. Reaction R01156. No gene is listed for this step.
Step 2: N-Acetylputrescine <=> N4-Acetylaminobutanal. N-Acetylputrescine + H2O + Oxygen <=> N4-Acetylaminobutanal + Ammonia + Hydrogen peroxide (R04025, EC 1.4.3.4). Catalysed by monoamine oxidase: MAOA (105305432), MAOB (105305433).
Step 3: N4-Acetylaminobutanal <=> 4-Acetamidobutanoate. N4-Acetylaminobutanal + NAD+ + H2O <=> 4-Acetamidobutanoate + NADH + H+ (R05050, EC 1.2.1.3). Catalysed by aldehyde dehydrogenase (NAD+): ALDH2 (105289228), ALDH3A2 (105291310), ALDH16A1 (105301744), 105310579; aldehyde dehydrogenase family 9 member A1: ALDH9A1 (105301520); aldehyde dehydrogenase family 7 member A1: ALDH7A1.
Step 4: 4-Acetamidobutanoate <=> 4-Aminobutanoate. Reaction R01987. No gene is listed for this step.
